AGORA2 Dorea formicigenerans 4 6 53AFAA: Methane metabolism
Organism: Dorea formicigenerans 4 6 53AFAA
3 reactions and 2 genes.

1. alpha,beta-Dihydroxyethyl-TPP:formaldehyde glycolaldehydetransferase (FALDGAT)
   alpha,beta-Dihydroxyethyl-ThDP + formaldehyde <-> glycerone + H+ + Thiamine diphosphate  (cytosol)
   Genes: WP_005336624.1

2. D-Xylulose-5-phosphate:formaldehyde glycolaldehydetransferase (X5PGAT)
   formaldehyde + D-xylulose 5-phosphate(2-) <-> glycerone + Glyceraldehyde 3-phosphate  (cytosol)
   Genes: WP_005336624.1

3. 5,10-Methylenetetrahydromethanopterin: NADP+ Oxidoreductase (MTHMOR)
   5,10-Methylenetetrahydromethanopterin + NADP+ <-> 5,10-Methenyl-5,6,7,8-tetrahydromethanopterin + NADPH  (cytosol)
   Genes: NQ560_RS07800